output (mishakula-group/BioEMMA_article): acetylene degradation
Organism: an organism or community that the file does not name
21 reactions and 13 genes.

- ATP + Acetate <=> ADP + Acetylphosphate in the cytosol. ATP:acetate phosphotransferase (EC 2.7.2.15, 2.7.2.1), encoded by GJPNBCKF_01022 or GJPNBCKF_01925.
- Phosphate + Acetyl-CoA <=> CoA + Acetylphosphate in the cytosol. acetyl-CoA:phosphate acetyltransferase (EC 2.3.1.8), encoded by GJPNBCKF_01023 or GJPNBCKF_01174.
- NAD + Ethanol <=> H+ + NADH + Acetaldehyde in the cytosol. Ethanol:NAD+ oxidoreductase (EC 1.1.1.1), encoded by GJPNBCKF_01519 or GJPNBCKF_03868.
- NAD + CoA + Acetaldehyde <=> H+ + NADH + Acetyl-CoA in the cytosol. acetaldehyde:NAD+ oxidoreductase (CoA-acetylating) (EC 1.2.1.10), encoded by GJPNBCKF_03370.
- NAD + Glycerol <=> H+ + NADH + D-Glyceraldehyde in the cytosol. Glycerol:NAD+ oxidoreductase (EC 1.1.1.1), encoded by GJPNBCKF_00207 or GJPNBCKF_01519 or GJPNBCKF_03512 or GJPNBCKF_03868.
- NAD + CoA + Butanal <=> H+ + NADH + Butyryl-CoA in the cytosol. butanal:NAD+ oxidoreductase (CoA-acylating) (EC 1.2.1.57), encoded by GJPNBCKF_01519 or GJPNBCKF_03370.
- NAD + Retinol <=> H+ + NADH + Retinal in the cytosol. Retinol:NAD+ oxidoreductase (EC 1.1.1.1), encoded by GJPNBCKF_01519 or GJPNBCKF_02563 or GJPNBCKF_03868.
- H+ + NADH + Propanal <=> NAD + Optal in the cytosol. Propane-1,3-diol:NAD+ 1-oxidoreductase (EC 1.1.1.1), encoded by GJPNBCKF_00851 or GJPNBCKF_01169 or GJPNBCKF_01519 or GJPNBCKF_03040 or GJPNBCKF_03868.
- NAD + 2-phenylethanol <=> H+ + NADH + alpha-Tolualdehyde in the cytosol. Phenylethylalcohol:NAD+ oxidoreductase (EC 1.1.1.1), encoded by GJPNBCKF_01519 or GJPNBCKF_03868.
- NAD + Tyrosol <=> H+ + NADH + 4-Hydroxyphenylacetaldehyde in the cytosol. 4-Hydroxyphenylethanol:NAD+ oxidoreductase (EC 1.1.1.1), encoded by GJPNBCKF_01519 or GJPNBCKF_03868.
- NAD + 5beta-Cholestane-3alpha,7alpha,26-triol <=> H+ + NADH + 3alpha,7alpha-Dihydroxy-5beta-cholestan-26-al in the cytosol. rxn03282 (EC 1.1.1.1), encoded by GJPNBCKF_01519 or GJPNBCKF_03868.
- NAD + 3,4-Dihydroxyphenylethyleneglycol <=> H+ + NADH + 3,4-Dihydroxymandelaldehyde in the cytosol. 3,4-Dihydroxyphenylethyleneglycol:NAD+ oxidoreductase (EC 1.1.1.1), encoded by GJPNBCKF_01519 or GJPNBCKF_03868.
- NAD + Isoamyl alcohol <=> H+ + NADH + 3-Methylbutanal in the cytosol. 3-Methylbutanol:NAD(P) oxidoreductase (EC 1.1.1.1), encoded by GJPNBCKF_01519 or GJPNBCKF_03868.
- NAD + 1-Naphthalenemethanol <=> H+ + NADH + 1-Naphthaldehyde in the cytosol. 1-hydroxymethylnaphthalene:NAD+ oxidoreductase (EC 1.1.1.1), encoded by GJPNBCKF_01519 or GJPNBCKF_03868.
- NAD + (2-Naphthyl)methanol <=> H+ + NADH + 2-Naphthaldehyde in the cytosol. (2-naphthyl)methanol:NAD+ oxidoreductase (EC 1.1.1.1), encoded by GJPNBCKF_01519 or GJPNBCKF_03868.
- H+ + NADH + Chloral hydrate => H2O + NAD + Trichloroethanol in the cytosol. Trichloroethanol:NAD+ oxidoreductase (EC 1.1.1.1), encoded by GJPNBCKF_01519 or GJPNBCKF_03868.
- H+ + NADH + Aldophosphamide <=> NAD + Alcophosphamide in the cytosol. alcophosphamide:NAD+ oxidoreductase (EC 1.1.1.1), encoded by GJPNBCKF_01519 or GJPNBCKF_03868.
- NAD + 2-Phenyl-1,3-propanediol monocarbamate <=> H+ + NADH + 3-Carbamoyl-2-phenylpropionaldehyde in the cytosol. 2-phenyl-1,3-propanediol monocarbamate:NAD+ oxidoreductase (EC 1.1.1.1), encoded by GJPNBCKF_01519 or GJPNBCKF_03868.
- NAD + 4-Hydroxy-5-phenyltetrahydro-1,3-oxazin-2-one <=> H+ + NADH + 5-Phenyl-1,3-oxazinane-2,4-dione in the cytosol. 4-hydroxy-5-phenyltetrahydro-1,3-oxazin-2-one:NAD+ oxidoreductase (EC 1.1.1.1), encoded by GJPNBCKF_01519 or GJPNBCKF_03868.
- NAD + trans-3-Chloro-2-propene-1-ol <=> H+ + NADH + 3-Chloroallyl aldehyde in the cytosol. trans-3-Chloro-2-propene-1-ol:NAD+ oxidoreductase (EC 1.1.1.1), encoded by GJPNBCKF_01519 or GJPNBCKF_03868.
- NAD + cis-3-Chloro-2-propene-1-ol <=> H+ + NADH + cis-3-Chloroallyl aldehyde in the cytosol. cis-3-Chloro-2-propene-1-ol:NAD+ oxidoreductase (EC 1.1.1.1), encoded by GJPNBCKF_01519 or GJPNBCKF_03868.

Genes: GJPNBCKF_03370, GJPNBCKF_01023, GJPNBCKF_01174, GJPNBCKF_01022, GJPNBCKF_01925, GJPNBCKF_01519, GJPNBCKF_03868, GJPNBCKF_00207, GJPNBCKF_03512, GJPNBCKF_02563, GJPNBCKF_00851, GJPNBCKF_01169, GJPNBCKF_03040